Cofactor and Prosthetic Group Biosynthesis in Lactobacillus delbrueckii subsp bulgaricus ATCC 11842 JCM 1002
Subsystem of EMBL GEMs Lactobacillus delbrueckii subsp bulgaricus ATCC 11842 JCM 1002, a genome-scale metabolic model of Lactobacillus delbrueckii subsp bulgaricus ATCC 11842 JCM 1002. It holds 51 reactions and 35 genes.
The model file names no subsystems; reactions are grouped by the subsystem or pathway that their identifiers have in BiGG, VMH, KEGG or MetaCyc, so a group may be only a fragment of its pathway.

1. S-adenosylmethione:2-demthylmenaquinole methyltransferase (menaquinone 8) (AMMQLT8), EC 2.1.1.163
   2-Demethylmenaquinol 8 + S-Adenosyl-L-methionine → S-Adenosyl-L-homocysteine + H+ + Menaquinol 8  (cytosol)

2. Biotin synthase (BTS3r), EC 2.8.1.6
   Dethiobiotin + 2 Sulfur ⇌ Biotin + Hydrogen sulfide  (cytosol)

3. Glutathione oxidoreductase (GTHOr), EC 1.8.1.7
   Oxidized glutathione + H+ + NADPH ⇌ 2 Reduced glutathione + NADP+  (cytosol)
   Genes: WP_011543784.1

4. GTP cyclohydrolase I (GTPCI), EC 3.5.4.16
   GTP + H2O → 2-Amino-4-hydroxy-6-(erythro-1,2,3-trihydroxypropyl)dihydropteridine triphosphate + Formate + H+  (cytosol)
   Genes: WP_011543576.1

5. Dihydroneopterin triphosphate pyrophosphatase (DNTPPA), EC 3.6.1.67
   2-Amino-4-hydroxy-6-(erythro-1,2,3-trihydroxypropyl)dihydropteridine triphosphate + H2O → Dihydroneopterin monophosphate + H+ + Diphosphate  (cytosol)
   Genes: WP_011543801.1 or WP_011544148.1

6. Dihydroneopterin monophosphate dephosphorylase (DNMPPA), EC 3.6.1.-
   Dihydroneopterin monophosphate + H2O → Dihydroneopterin + Phosphate  (cytosol)
   Genes: WP_011543801.1

7. Dihydroneopterin aldolase reversible (DHNPA2r), EC 4.1.2.25
   Dihydroneopterin ⇌ 6-hydroxymethyl dihydropterin + Glycolaldehyde  (cytosol)
   Genes: WP_011543575.1

8. 6-hydroxymethyl-dihydropterin pyrophosphokinase (HPPK2), EC 2.7.6.3
   6-hydroxymethyl dihydropterin + ATP → 6-hydroxymethyl-dihydropterin pyrophosphate + AMP + H+  (cytosol)

9. Dihydropteroate synthase (DHPS2), EC 2.5.1.15
   4-Aminobenzoate + 6-hydroxymethyl-dihydropterin pyrophosphate → Dihydropteroate + Diphosphate  (cytosol)
   Genes: WP_003621229.1

10. Dihydrofolate synthase (DHFS), EC 6.3.2.17
   ATP + Dihydropteroate + L-Glutamate → ADP + 7,8-Dihydrofolate + H+ + Phosphate  (cytosol)
   Genes: WP_011543577.1 or WP_011543769.1

11. Dihydrofolate reductase (DHFR), EC 1.5.1.3
   7,8-Dihydrofolate + H+ + NADPH ⇌ NADP+ + 5,6,7,8-Tetrahydrofolate  (cytosol)
   Genes: WP_003619258.1

12. GTP diphosphokinase (GTPDPK), EC 2.7.6.5
   ATP + GTP → AMP + Guanosine 3'-diphosphate 5'-triphosphate + H+  (cytosol)
   Genes: WP_011543718.1 or WP_011543834.1

13. Guanosine 3'-diphosphate 5'-triphosphate 3'-diphosphatase (GDPTPDP), EC 3.1.7.2
   Guanosine 3'-diphosphate 5'-triphosphate + H2O → GTP + Diphosphate  (cytosol)

14. Isopentenyl-diphosphate D-isomerase (IPDDI), EC 5.3.3.2
   Isopentenyl diphosphate ⇌ Dimethylallyl diphosphate  (cytosol)
   Genes: WP_003622196.1 or WP_014564872.1

15. Dimethylallyltranstransferase (DMATT), EC 2.5.1.1
   Dimethylallyl diphosphate + Isopentenyl diphosphate → Geranyl diphosphate + Diphosphate  (cytosol)
   Genes: WP_003618453.1

16. Geranyltranstransferase (GRTT), EC 2.5.1.10
   Geranyl diphosphate + Isopentenyl diphosphate → Farnesyl diphosphate + Diphosphate  (cytosol)
   Genes: WP_003618453.1

17. Octaprenyl pyrophosphate synthase (OCTDPS), EC 2.5.1.90
   Farnesyl diphosphate + 5 Isopentenyl diphosphate → All-trans-Octaprenyl diphosphate + 5 Diphosphate  (cytosol)

18. 1,4-dihydroxy-2-naphthoate octaprenyltransferase (DHNAOT)
   1,4-Dihydroxy-2-naphthoate + All-trans-Octaprenyl diphosphate → 2-Demethylmenaquinone 8 + CO2 + H+ + Diphosphate  (cytosol)

19. NAD diphosphatase (NADDP), EC 3.6.1.9
   H2O + NAD+ → AMP + 2 H+ + NMN  (cytosol)
   Genes: WP_011543665.1 or WP_011543675.1

20. Nicotinamide-nucleotide adenylyltransferase (NMNAT), EC 2.7.7.18
   ATP + H+ + NMN → NAD+ + Diphosphate  (cytosol)
   Genes: WP_011543950.1 or WP_011544077.1

21. NAD kinase (NADK), EC 2.7.1.23
   ATP + NAD+ → ADP + H+ + NADP+  (cytosol)
   Genes: WP_003618877.1

22. NADP phosphatase (NADPPPS), EC 3.1.3.-
   H2O + NADP+ → NAD+ + Phosphate  (cytosol)

23. NAD synthase (nh3) (NADS1), EC 6.3.1.5
   ATP + Deamino-NAD+ + Ammonium → AMP + H+ + NAD+ + Diphosphate  (cytosol)
   Genes: WP_011543656.1

24. Nicotinamidase (NNAM), EC 3.5.1.19
   H2O + Nicotinamide → Nicotinate + Ammonium  (cytosol)
   Genes: WP_003620710.1

25. Naphthoate synthase (NPHS), EC 4.1.3.36
   O-Succinylbenzoyl-CoA → CoA + 1,4-Dihydroxy-2-naphthoate  (cytosol)

26. Octanoate non-lipoylated apo domain ligase (OCTNLL)
   ATP + H+ + Octanoate (n-C8:0) → AMP + Octanoate (protein bound) + Diphosphate  (cytosol)

27. Lipoate synthase (LIPOS)
   [4Fe-4S] iron-sulfur cluster + 2 S-Adenosyl-L-methionine + H+ + NAD+ + Octanoate (protein bound) → [2Fe-2S] iron-sulfur cluster + 2 5'-Deoxyadenosine + 2 Fe2+ + Lipoate (protein bound) + 2 L-Methionine + NADH  (cytosol)

28. Biotin synthase (BTS5)
   [2Fe-2S] iron-sulfur cluster + S-Adenosyl-L-methionine + Dethiobiotin → [2Fe-1S] desulfurated iron-sulfur cluster + Biotin + 5'-Deoxyadenosine + H+ + L-Methionine  (cytosol)

29. ISC [2Fe-2S] regeneration (I2FE2SR)
   [2Fe-1S] desulfurated iron-sulfur cluster + IscS with bound sulfur + IscU scaffold protein → 4 H+ + IscS sulfur acceptor protein + IscU with bound [2Fe-2S] cluster  (cytosol)

30. ISC Cysteine desulfuration (ICYSDS)
   L-Cysteine + IscS sulfur acceptor protein → L-Alanine + IscS with bound sulfur  (cytosol)
   Genes: WP_002879115.1 or WP_003623519.1

31. ISC [2Fe-2S] Synthesis II (I2FE2SS2)
   FADH2 + 2 Fe2+ + 2 IscS with bound sulfur + IscU with bound [2Fe-2S] cluster → FAD + 6 H+ + 2 IscS sulfur acceptor protein + IscU with two bound [2Fe-2S] clusters  (cytosol)

32. ISC [4Fe-4S] Reduction (I4FE4SR)
   FADH2 + 2 H+ + IscU with two bound [2Fe-2S] clusters → FAD + IscU with bound [4Fe-4S] cluster  (cytosol)

33. ISC [4Fe-4S] Transfer (I4FE4ST)
   4 H+ + IscU with bound [4Fe-4S] cluster → [4Fe-4S] iron-sulfur cluster + IscU scaffold protein  (cytosol)

34. 5'-deoxyadenosine nuclosidase (5DOAN)
   5'-Deoxyadenosine + H2O → 5'-deoxyribose + Adenine  (cytosol)
   Genes: WP_003617480.1

35. Pantothenate kinase (PNTK), EC 2.7.1.33
   ATP + (R)-Pantothenate → D-4'-Phosphopantothenate + ADP + H+  (cytosol)
   Genes: WP_003618754.1 or WP_011544225.1

36. Phosphopantothenate-cysteine ligase (PPNCL2), EC 6.3.2.5
   D-4'-Phosphopantothenate + CTP + L-Cysteine → N-((R)-4-Phosphopantothenoyl)-L-cysteine + CMP + H+ + Diphosphate  (cytosol)
   Genes: WP_003619769.1

37. Phosphopantothenoylcysteine decarboxylase (PPCDC), EC 4.1.1.36
   N-((R)-4-Phosphopantothenoyl)-L-cysteine + H+ → CO2 + Pantetheine 4'-phosphate  (cytosol)
   Genes: WP_003619769.1

38. Pantetheine-phosphate adenylyltransferase (PTPATi), EC 2.7.7.3
   ATP + H+ + Pantetheine 4'-phosphate → Dephospho-CoA + Diphosphate  (cytosol)
   Genes: WP_035169565.1

39. Dephospho-CoA kinase (DPCOAK), EC 2.7.1.24
   ATP + Dephospho-CoA → ADP + CoA + H+  (cytosol)
   Genes: WP_011544082.1

40. Riboflavin kinase (RBFK), EC 2.7.1.26
   ATP + Riboflavin → ADP + FMN + H+  (cytosol)
   Genes: WP_011543999.1

41. FMN adenylyltransferase (FMNAT), EC 2.7.7.2
   ATP + FMN + H+ → FAD + Diphosphate  (cytosol)
   Genes: WP_011543999.1

42. Thiamine kinase (TMK), EC 2.7.1.89
   ATP + Thiamin → ADP + H+ + Thiamin monophosphate  (cytosol)

43. Thiamine-phosphate kinase (TMPK), EC 2.7.4.16
   ATP + Thiamin monophosphate → ADP + Thiamine diphosphate  (cytosol)

44. 4-Hydroxy-L-threonine kinase (4HTHRK), EC 2.7.1
   4-Hydroxy-L-threonine + ATP → ADP + H+ + O-Phospho-4-hydroxy-L-threonine  (cytosol)

45. 4-Hydroxy-L-threonine synthase (4HTHRS), EC 4.2.3.1
   H2O + O-Phospho-4-hydroxy-L-threonine → 4-Hydroxy-L-threonine + Phosphate  (cytosol)
   Genes: WP_011544178.1

46. Hypothetical enyme (HYPOE), EC 3.1.3.74
   H2O + Pyridoxamine 5'-phosphate → Phosphate + Pyridoxamine  (cytosol)
   Genes: WP_003623771.1

47. Pyridoxamine kinase (PYDAMK), EC 2.7.1.35
   ATP + Pyridoxamine → ADP + H+ + Pyridoxamine 5'-phosphate  (cytosol)

48. Pyridoxine 5-phosphate phosphatase (PDXPP), EC 3.1.3.74
   H2O + Pyridoxine 5'-phosphate → Phosphate + Pyridoxine  (cytosol)
   Genes: WP_003622724.1 or WP_003623771.1

49. Pyridoxine kinase (PYDXNK), EC 2.7.1.35
   ATP + Pyridoxine → ADP + H+ + Pyridoxine 5'-phosphate  (cytosol)

50. Pyridoxal kinase (PYDXK), EC 2.7.1.35
   ATP + Pyridoxal → ADP + H+ + Pyridoxal 5'-phosphate  (cytosol)

51. Pyridoxal 5-phosphate phosphatase (PYDXPP), EC 3.1.3.74
   H2O + Pyridoxal 5'-phosphate → Phosphate + Pyridoxal  (cytosol)
   Genes: WP_003622724.1 or WP_003622741.1 or WP_003623771.1 or WP_041806406.1

Genes: WP_011544178.1, WP_003617480.1, WP_003619258.1, WP_011543577.1, WP_011543769.1, WP_011543575.1, WP_003621229.1, WP_003618453.1, WP_011543801.1, WP_011544148.1, WP_011544082.1, WP_011543999.1, WP_011543784.1, WP_011543576.1, WP_011543718.1, WP_011543834.1, WP_003623771.1, WP_002879115.1, WP_003623519.1, WP_003622196.1, WP_014564872.1, WP_011543665.1, WP_011543675.1, WP_003618877.1, WP_011543656.1, WP_011543950.1, WP_011544077.1, WP_003620710.1, WP_003622724.1, WP_003618754.1, WP_011544225.1, WP_003619769.1, WP_035169565.1, WP_003622741.1, WP_041806406.1